One subsystem of AGORA 1.03 Sphingomonas paucimobilis HER1398, a genome-scale metabolic model of Sphingomonas paucimobilis HER1398: 5 reactions and 12 genes.

1. Sulfate adenyltransferase, EC 2.7.7.4
   ATP + GTP + H2O + sulfate -> 5-adenylyl sulfate(2-) + GDP + phosphate + Diphosphate  (cytosol)
   Genes: g.210585.CDS.4080 and g.210585.CDS.4304

2. Thiosulfate thiol sulfurtransferase
   2 Reduced glutathione + thiosulfate(2-) <-> Oxidized glutathione + Hydrogen sulfide + Sulfite  (cytosol)
   Genes: g.210585.CDS.1217 or g.210585.CDS.3585 or g.210585.CDS.125 or g.210585.CDS.2054

3. Sulfite reductase (ferredoxin)
   3 Oxidized ferredoxin + 3 H2O + Hydrogen sulfide <-> 3 Reduced ferredoxin + 2 H+ + Sulfite  (cytosol)
   Genes: g.210585.CDS.4124

4. AMP,sulfite:thioredoxin-disulfide oxidoreductase(adenosine-5-phosphosulfate-forming)
   H2O + Phosphoadenosine phosphosulfate + Reduced thioredoxin -> AMP + 2 H+ + phosphate + Sulfite + Oxidized thioredoxin  (cytosol)
   Genes: g.210585.CDS.4040 and g.210585.CDS.4040

5. Thioredoxin reductase (EC 1.8.1.9)
   H+ + NADPH + Oxidized thioredoxin <-> NADP+ + Reduced thioredoxin  (cytosol)
   Genes: g.210585.CDS.935 or g.210585.CDS.2202 or g.210585.CDS.2723 or g.210585.CDS.2907

Genes: g.210585.CDS.4124, g.210585.CDS.4040, g.210585.CDS.4080, g.210585.CDS.4304, g.210585.CDS.935, g.210585.CDS.2202, g.210585.CDS.2723, g.210585.CDS.2907, g.210585.CDS.1217, g.210585.CDS.3585, g.210585.CDS.125, g.210585.CDS.2054

Subsystem: Sulfur metabolism